ecModel_batch of yeastGEM (broke-why/cell_factory_design_tutorials): Transport (part 3 of 33)
Organism: an organism or community that the file does not name
4745 reactions and 582 genes.
The model file names no subsystems; reactions are grouped by the subsystem or pathway that their identifiers have in BiGG, VMH, KEGG or MetaCyc, so a group may be only a fragment of its pathway.

- diglyceride (1-16:1, 2-16:1) [endoplasmic reticulum membrane] + phosphatidylethanolamine (1-16:1, 2-18:1) [endoplasmic reticulum membrane] + 0.080221 prot_P40345 [cytoplasm] => triglyceride (1-16:1, 2-16:1, 3-18:1) [endoplasmic reticulum membrane] + 1-acylglycerophosphoethanolamine (16:1) [endoplasmic reticulum membrane]. PE (1-16:1, 2-18:1) diacylglycerol (1-16:1, 2-16:1) acyltransferase, ER membrane (No1), encoded by LRO1.
- triglyceride (1-16:1, 2-16:1, 3-18:1) [endoplasmic reticulum membrane] + 1-acylglycerophosphoethanolamine (16:1) [endoplasmic reticulum membrane] + 0.080221 prot_P40345 [cytoplasm] => diglyceride (1-16:1, 2-16:1) [endoplasmic reticulum membrane] + phosphatidylethanolamine (1-16:1, 2-18:1) [endoplasmic reticulum membrane]. PE (1-16:1, 2-18:1) diacylglycerol (1-16:1, 2-16:1) acyltransferase, ER membrane (reversible) (No1), encoded by LRO1.
- diglyceride (1-16:1, 2-16:1) [endoplasmic reticulum membrane] + phosphatidylethanolamine (1-18:0, 2-18:1) [endoplasmic reticulum membrane] + 0.080221 prot_P40345 [cytoplasm] => triglyceride (1-16:1, 2-16:1, 3-18:1) [endoplasmic reticulum membrane] + 1-acylglycerophosphoethanolamine (18:0) [endoplasmic reticulum membrane]. PE (1-18:0, 2-18:1) diacylglycerol (1-16:1, 2-16:1) acyltransferase, ER membrane (No1), encoded by LRO1.
- triglyceride (1-16:1, 2-16:1, 3-18:1) [endoplasmic reticulum membrane] + 1-acylglycerophosphoethanolamine (18:0) [endoplasmic reticulum membrane] + 0.080221 prot_P40345 [cytoplasm] => diglyceride (1-16:1, 2-16:1) [endoplasmic reticulum membrane] + phosphatidylethanolamine (1-18:0, 2-18:1) [endoplasmic reticulum membrane]. PE (1-18:0, 2-18:1) diacylglycerol (1-16:1, 2-16:1) acyltransferase, ER membrane (reversible) (No1), encoded by LRO1.
- diglyceride (1-16:1, 2-16:1) [endoplasmic reticulum membrane] + phosphatidylethanolamine (1-18:1, 2-18:1) [endoplasmic reticulum membrane] + 0.080221 prot_P40345 [cytoplasm] => triglyceride (1-16:1, 2-16:1, 3-18:1) [endoplasmic reticulum membrane] + 1-acylglycerophosphoethanolamine (18:1) [endoplasmic reticulum membrane]. PE (1-18:1, 2-18:1) diacylglycerol (1-16:1, 2-16:1) acyltransferase, ER membrane (No1), encoded by LRO1.
- triglyceride (1-16:1, 2-16:1, 3-18:1) [endoplasmic reticulum membrane] + 1-acylglycerophosphoethanolamine (18:1) [endoplasmic reticulum membrane] + 0.080221 prot_P40345 [cytoplasm] => diglyceride (1-16:1, 2-16:1) [endoplasmic reticulum membrane] + phosphatidylethanolamine (1-18:1, 2-18:1) [endoplasmic reticulum membrane]. PE (1-18:1, 2-18:1) diacylglycerol (1-16:1, 2-16:1) acyltransferase, ER membrane (reversible) (No1), encoded by LRO1.
- diglyceride (1-16:1, 2-16:1) [endoplasmic reticulum membrane] + phosphatidylcholine (1-16:0, 2-16:1) [endoplasmic reticulum membrane] + 0.080221 prot_P40345 [cytoplasm] => triglyceride (1-16:1, 2-16:1, 3-16:1) [endoplasmic reticulum membrane] + 1-acylglycerophosphocholine (16:0) [endoplasmic reticulum membrane]. PC (1-16:0, 2-16:1) diacylglycerol (1-16:1, 2-16:1) acyltransferase, ER membrane (No1), encoded by LRO1.
- triglyceride (1-16:1, 2-16:1, 3-16:1) [endoplasmic reticulum membrane] + 1-acylglycerophosphocholine (16:0) [endoplasmic reticulum membrane] + 0.080221 prot_P40345 [cytoplasm] => diglyceride (1-16:1, 2-16:1) [endoplasmic reticulum membrane] + phosphatidylcholine (1-16:0, 2-16:1) [endoplasmic reticulum membrane]. PC (1-16:0, 2-16:1) diacylglycerol (1-16:1, 2-16:1) acyltransferase, ER membrane (reversible) (No1), encoded by LRO1.
- diglyceride (1-16:1, 2-16:1) [endoplasmic reticulum membrane] + phosphatidylcholine (1-16:1, 2-16:1) [endoplasmic reticulum membrane] + 0.080221 prot_P40345 [cytoplasm] => triglyceride (1-16:1, 2-16:1, 3-16:1) [endoplasmic reticulum membrane] + 1-acylglycerophosphocholine (16:1) [endoplasmic reticulum membrane]. PC (1-16:1, 2-16:1) diacylglycerol (1-16:1, 2-16:1) acyltransferase, ER membrane (No1), encoded by LRO1.
- triglyceride (1-16:1, 2-16:1, 3-16:1) [endoplasmic reticulum membrane] + 1-acylglycerophosphocholine (16:1) [endoplasmic reticulum membrane] + 0.080221 prot_P40345 [cytoplasm] => diglyceride (1-16:1, 2-16:1) [endoplasmic reticulum membrane] + phosphatidylcholine (1-16:1, 2-16:1) [endoplasmic reticulum membrane]. PC (1-16:1, 2-16:1) diacylglycerol (1-16:1, 2-16:1) acyltransferase, ER membrane (reversible) (No1), encoded by LRO1.
- diglyceride (1-16:1, 2-16:1) [endoplasmic reticulum membrane] + phosphatidylcholine (1-18:0, 2-16:1) [endoplasmic reticulum membrane] + 0.080221 prot_P40345 [cytoplasm] => triglyceride (1-16:1, 2-16:1, 3-16:1) [endoplasmic reticulum membrane] + 1-acylglycerophosphocholine (18:0) [endoplasmic reticulum membrane]. PC (1-18:0, 2-16:1) diacylglycerol (1-16:1, 2-16:1) acyltransferase, ER membrane (No1), encoded by LRO1.
- triglyceride (1-16:1, 2-16:1, 3-16:1) [endoplasmic reticulum membrane] + 1-acylglycerophosphocholine (18:0) [endoplasmic reticulum membrane] + 0.080221 prot_P40345 [cytoplasm] => diglyceride (1-16:1, 2-16:1) [endoplasmic reticulum membrane] + phosphatidylcholine (1-18:0, 2-16:1) [endoplasmic reticulum membrane]. PC (1-18:0, 2-16:1) diacylglycerol (1-16:1, 2-16:1) acyltransferase, ER membrane (reversible) (No1), encoded by LRO1.
- diglyceride (1-16:1, 2-16:1) [endoplasmic reticulum membrane] + phosphatidylcholine (1-18:1, 2-16:1) [endoplasmic reticulum membrane] + 0.080221 prot_P40345 [cytoplasm] => triglyceride (1-16:1, 2-16:1, 3-16:1) [endoplasmic reticulum membrane] + 1-acylglycerophosphocholine (18:1) [endoplasmic reticulum membrane]. PC (1-18:1, 2-16:1) diacylglycerol (1-16:1, 2-16:1) acyltransferase, ER membrane (No1), encoded by LRO1.
- triglyceride (1-16:1, 2-16:1, 3-16:1) [endoplasmic reticulum membrane] + 1-acylglycerophosphocholine (18:1) [endoplasmic reticulum membrane] + 0.080221 prot_P40345 [cytoplasm] => diglyceride (1-16:1, 2-16:1) [endoplasmic reticulum membrane] + phosphatidylcholine (1-18:1, 2-16:1) [endoplasmic reticulum membrane]. PC (1-18:1, 2-16:1) diacylglycerol (1-16:1, 2-16:1) acyltransferase, ER membrane (reversible) (No1), encoded by LRO1.
- diglyceride (1-16:1, 2-16:1) [endoplasmic reticulum membrane] + phosphatidylcholine (1-16:0, 2-18:1) [endoplasmic reticulum membrane] + 0.080221 prot_P40345 [cytoplasm] => triglyceride (1-16:1, 2-16:1, 3-18:1) [endoplasmic reticulum membrane] + 1-acylglycerophosphocholine (16:0) [endoplasmic reticulum membrane]. PC (1-16:0, 2-18:1) diacylglycerol (1-16:1, 2-16:1) acyltransferase, ER membrane (No1), encoded by LRO1.
- triglyceride (1-16:1, 2-16:1, 3-18:1) [endoplasmic reticulum membrane] + 1-acylglycerophosphocholine (16:0) [endoplasmic reticulum membrane] + 0.080221 prot_P40345 [cytoplasm] => diglyceride (1-16:1, 2-16:1) [endoplasmic reticulum membrane] + phosphatidylcholine (1-16:0, 2-18:1) [endoplasmic reticulum membrane]. PC (1-16:0, 2-18:1) diacylglycerol (1-16:1, 2-16:1) acyltransferase, ER membrane (reversible) (No1), encoded by LRO1.
- diglyceride (1-16:1, 2-16:1) [endoplasmic reticulum membrane] + phosphatidylcholine (1-16:1, 2-18:1) [endoplasmic reticulum membrane] + 0.080221 prot_P40345 [cytoplasm] => triglyceride (1-16:1, 2-16:1, 3-18:1) [endoplasmic reticulum membrane] + 1-acylglycerophosphocholine (16:1) [endoplasmic reticulum membrane]. PC (1-16:1, 2-18:1) diacylglycerol (1-16:1, 2-16:1) acyltransferase, ER membrane (No1), encoded by LRO1.
- triglyceride (1-16:1, 2-16:1, 3-18:1) [endoplasmic reticulum membrane] + 1-acylglycerophosphocholine (16:1) [endoplasmic reticulum membrane] + 0.080221 prot_P40345 [cytoplasm] => diglyceride (1-16:1, 2-16:1) [endoplasmic reticulum membrane] + phosphatidylcholine (1-16:1, 2-18:1) [endoplasmic reticulum membrane]. PC (1-16:1, 2-18:1) diacylglycerol (1-16:1, 2-16:1) acyltransferase, ER membrane (reversible) (No1), encoded by LRO1.
- diglyceride (1-16:1, 2-16:1) [endoplasmic reticulum membrane] + phosphatidylcholine (1-18:0, 2-18:1) [endoplasmic reticulum membrane] + 0.080221 prot_P40345 [cytoplasm] => triglyceride (1-16:1, 2-16:1, 3-18:1) [endoplasmic reticulum membrane] + 1-acylglycerophosphocholine (18:0) [endoplasmic reticulum membrane]. PC (1-18:0, 2-18:1) diacylglycerol (1-16:1, 2-16:1) acyltransferase, ER membrane (No1), encoded by LRO1.
- triglyceride (1-16:1, 2-16:1, 3-18:1) [endoplasmic reticulum membrane] + 1-acylglycerophosphocholine (18:0) [endoplasmic reticulum membrane] + 0.080221 prot_P40345 [cytoplasm] => diglyceride (1-16:1, 2-16:1) [endoplasmic reticulum membrane] + phosphatidylcholine (1-18:0, 2-18:1) [endoplasmic reticulum membrane]. PC (1-18:0, 2-18:1) diacylglycerol (1-16:1, 2-16:1) acyltransferase, ER membrane (reversible) (No1), encoded by LRO1.
- diglyceride (1-16:1, 2-16:1) [endoplasmic reticulum membrane] + phosphatidylcholine (1-18:1, 2-18:1) [endoplasmic reticulum membrane] + 0.080221 prot_P40345 [cytoplasm] => triglyceride (1-16:1, 2-16:1, 3-18:1) [endoplasmic reticulum membrane] + 1-acylglycerophosphocholine (18:1) [endoplasmic reticulum membrane]. PC (1-18:1, 2-18:1) diacylglycerol (1-16:1, 2-16:1) acyltransferase, ER membrane (No1), encoded by LRO1.
- triglyceride (1-16:1, 2-16:1, 3-18:1) [endoplasmic reticulum membrane] + 1-acylglycerophosphocholine (18:1) [endoplasmic reticulum membrane] + 0.080221 prot_P40345 [cytoplasm] => diglyceride (1-16:1, 2-16:1) [endoplasmic reticulum membrane] + phosphatidylcholine (1-18:1, 2-18:1) [endoplasmic reticulum membrane]. PC (1-18:1, 2-18:1) diacylglycerol (1-16:1, 2-16:1) acyltransferase, ER membrane (reversible) (No1), encoded by LRO1.
- phosphatidylcholine (1-18:1, 2-18:1) [endoplasmic reticulum membrane] => 0.770127 phosphatidylcholine backbone [endoplasmic reticulum membrane] + 0.564934 C18:1 chain [cytoplasm]. phosphatidylcholine (1-18:1, 2-18:1) [endoplasmic reticulum membrane] SLIME rxn, no gene assigned.
- phosphatidylcholine backbone [endoplasmic reticulum membrane] => phosphatidylcholine backbone [cytoplasm]. phosphatidylcholine transport, ER membrane-cytoplasm, no gene assigned.
- phosphatidylcholine backbone [cytoplasm] => phosphatidylcholine backbone [endoplasmic reticulum membrane]. phosphatidylcholine transport, ER membrane-cytoplasm (reversible), no gene assigned.
- phosphatidylcholine (1-18:1, 2-18:1) [endoplasmic reticulum membrane] => phosphatidylcholine (1-18:1, 2-18:1) [lipid particle]. phosphatidylcholine (1-18:1, 2-18:1) transport, ER membrane-lipid particle, no gene assigned.
- phosphatidylcholine (1-18:1, 2-18:1) [lipid particle] => phosphatidylcholine (1-18:1, 2-18:1) [endoplasmic reticulum membrane]. phosphatidylcholine (1-18:1, 2-18:1) transport, ER membrane-lipid particle (reversible), no gene assigned.
- phosphatidylcholine (1-18:1, 2-18:1) [endoplasmic reticulum membrane] => phosphatidylcholine (1-18:1, 2-18:1) [mitochondrial membrane]. phosphatidylcholine (1-18:1, 2-18:1) transport, ER membrane-mitochondrial membrane, no gene assigned.
- phosphatidylcholine (1-18:1, 2-18:1) [mitochondrial membrane] => phosphatidylcholine (1-18:1, 2-18:1) [endoplasmic reticulum membrane]. phosphatidylcholine (1-18:1, 2-18:1) transport, ER membrane-mitochondrial membrane (reversible), no gene assigned.
- phosphatidylcholine (1-18:1, 2-18:1) [endoplasmic reticulum membrane] => phosphatidylcholine (1-18:1, 2-18:1) [cell envelope]. phosphatidylcholine (1-18:1, 2-18:1) transport, ER membrane-cell envelope, no gene assigned.
- phosphatidylcholine (1-18:1, 2-18:1) [cell envelope] => phosphatidylcholine (1-18:1, 2-18:1) [endoplasmic reticulum membrane]. phosphatidylcholine (1-18:1, 2-18:1) transport, ER membrane-cell envelope (reversible), no gene assigned.
- diglyceride (1-16:0, 2-16:1) [endoplasmic reticulum membrane] + phosphatidylcholine (1-18:1, 2-18:1) [endoplasmic reticulum membrane] + 0.080221 prot_P40345 [cytoplasm] => triglyceride (1-16:0, 2-16:1, 3-18:1) [endoplasmic reticulum membrane] + 1-acylglycerophosphocholine (18:1) [endoplasmic reticulum membrane]. PC (1-18:1, 2-18:1) diacylglycerol (1-16:0, 2-16:1) acyltransferase, ER membrane (No1), encoded by LRO1.
- triglyceride (1-16:0, 2-16:1, 3-18:1) [endoplasmic reticulum membrane] + 1-acylglycerophosphocholine (16:0) [endoplasmic reticulum membrane] + 0.080221 prot_P40345 [cytoplasm] => diglyceride (1-16:0, 2-16:1) [endoplasmic reticulum membrane] + phosphatidylcholine (1-16:0, 2-18:1) [endoplasmic reticulum membrane]. PC (1-16:0, 2-18:1) diacylglycerol (1-16:0, 2-16:1) acyltransferase, ER membrane (reversible) (No1), encoded by LRO1.
- diglyceride (1-16:0, 2-16:1) [endoplasmic reticulum membrane] + phosphatidylcholine (1-16:0, 2-18:1) [endoplasmic reticulum membrane] + 0.080221 prot_P40345 [cytoplasm] => triglyceride (1-16:0, 2-16:1, 3-18:1) [endoplasmic reticulum membrane] + 1-acylglycerophosphocholine (16:0) [endoplasmic reticulum membrane]. PC (1-16:0, 2-18:1) diacylglycerol (1-16:0, 2-16:1) acyltransferase, ER membrane (No1), encoded by LRO1.
- triglyceride (1-16:0, 2-16:1, 3-18:1) [endoplasmic reticulum membrane] + 1-acylglycerophosphocholine (16:1) [endoplasmic reticulum membrane] + 0.080221 prot_P40345 [cytoplasm] => diglyceride (1-16:0, 2-16:1) [endoplasmic reticulum membrane] + phosphatidylcholine (1-16:1, 2-18:1) [endoplasmic reticulum membrane]. PC (1-16:1, 2-18:1) diacylglycerol (1-16:0, 2-16:1) acyltransferase, ER membrane (reversible) (No1), encoded by LRO1.
- diglyceride (1-16:0, 2-16:1) [endoplasmic reticulum membrane] + phosphatidylcholine (1-16:1, 2-18:1) [endoplasmic reticulum membrane] + 0.080221 prot_P40345 [cytoplasm] => triglyceride (1-16:0, 2-16:1, 3-18:1) [endoplasmic reticulum membrane] + 1-acylglycerophosphocholine (16:1) [endoplasmic reticulum membrane]. PC (1-16:1, 2-18:1) diacylglycerol (1-16:0, 2-16:1) acyltransferase, ER membrane (No1), encoded by LRO1.
- triglyceride (1-16:0, 2-16:1, 3-18:1) [endoplasmic reticulum membrane] + 1-acylglycerophosphocholine (18:0) [endoplasmic reticulum membrane] + 0.080221 prot_P40345 [cytoplasm] => diglyceride (1-16:0, 2-16:1) [endoplasmic reticulum membrane] + phosphatidylcholine (1-18:0, 2-18:1) [endoplasmic reticulum membrane]. PC (1-18:0, 2-18:1) diacylglycerol (1-16:0, 2-16:1) acyltransferase, ER membrane (reversible) (No1), encoded by LRO1.
- diglyceride (1-16:0, 2-16:1) [endoplasmic reticulum membrane] + phosphatidylcholine (1-18:0, 2-18:1) [endoplasmic reticulum membrane] + 0.080221 prot_P40345 [cytoplasm] => triglyceride (1-16:0, 2-16:1, 3-18:1) [endoplasmic reticulum membrane] + 1-acylglycerophosphocholine (18:0) [endoplasmic reticulum membrane]. PC (1-18:0, 2-18:1) diacylglycerol (1-16:0, 2-16:1) acyltransferase, ER membrane (No1), encoded by LRO1.
- triglyceride (1-16:0, 2-16:1, 3-18:1) [endoplasmic reticulum membrane] + 1-acylglycerophosphocholine (18:1) [endoplasmic reticulum membrane] + 0.080221 prot_P40345 [cytoplasm] => diglyceride (1-16:0, 2-16:1) [endoplasmic reticulum membrane] + phosphatidylcholine (1-18:1, 2-18:1) [endoplasmic reticulum membrane]. PC (1-18:1, 2-18:1) diacylglycerol (1-16:0, 2-16:1) acyltransferase, ER membrane (reversible) (No1), encoded by LRO1.
- diglyceride (1-18:0, 2-16:1) [endoplasmic reticulum membrane] + phosphatidylcholine (1-18:1, 2-18:1) [endoplasmic reticulum membrane] + 0.080221 prot_P40345 [cytoplasm] => triglyceride (1-18:0, 2-16:1, 3-18:1) [endoplasmic reticulum membrane] + 1-acylglycerophosphocholine (18:1) [endoplasmic reticulum membrane]. PC (1-18:1, 2-18:1) diacylglycerol (1-18:0, 2-16:1) acyltransferase, ER membrane (No1), encoded by LRO1.
- triglyceride (1-18:0, 2-16:1, 3-18:1) [endoplasmic reticulum membrane] => 0.859411 triglyceride backbone [endoplasmic reticulum membrane] + 0.254413 C16:1 chain [cytoplasm] + 0.284483 C18:0 chain [cytoplasm] + 0.282467 C18:1 chain [cytoplasm]. triglyceride (1-18:0, 2-16:1, 3-18:1) [endoplasmic reticulum membrane] SLIME rxn, no gene assigned.
- triglyceride (1-18:0, 2-16:1, 3-18:1) [endoplasmic reticulum membrane] => triglyceride (1-18:0, 2-16:1, 3-18:1) [lipid particle]. TAG (1-18:0, 2-16:1, 3-18:1) transport, ER membrane-lipid particle, no gene assigned.
- triglyceride (1-18:0, 2-16:1, 3-18:1) [lipid particle] => triglyceride (1-18:0, 2-16:1, 3-18:1) [endoplasmic reticulum membrane]. TAG (1-18:0, 2-16:1, 3-18:1) transport, ER membrane-lipid particle (reversible), no gene assigned.
- triglyceride (1-18:0, 2-16:1, 3-18:1) [endoplasmic reticulum membrane] + 1-acylglycerophosphoethanolamine (16:0) [endoplasmic reticulum membrane] + 0.080221 prot_P40345 [cytoplasm] => diglyceride (1-18:0, 2-16:1) [endoplasmic reticulum membrane] + phosphatidylethanolamine (1-16:0, 2-18:1) [endoplasmic reticulum membrane]. PE (1-16:0, 2-18:1) diacylglycerol (1-18:0, 2-16:1) acyltransferase, ER membrane (reversible) (No1), encoded by LRO1.
- diglyceride (1-18:0, 2-16:1) [endoplasmic reticulum membrane] + phosphatidylethanolamine (1-16:0, 2-16:1) [endoplasmic reticulum membrane] + 0.080221 prot_P40345 [cytoplasm] => triglyceride (1-18:0, 2-16:1, 3-16:1) [endoplasmic reticulum membrane] + 1-acylglycerophosphoethanolamine (16:0) [endoplasmic reticulum membrane]. PE (1-16:0, 2-16:1) diacylglycerol (1-18:0, 2-16:1) acyltransferase, ER membrane (No1), encoded by LRO1.
- triglyceride (1-18:0, 2-16:1, 3-16:1) [endoplasmic reticulum membrane] + 1-acylglycerophosphoethanolamine (16:1) [endoplasmic reticulum membrane] + 0.080221 prot_P40345 [cytoplasm] => diglyceride (1-18:0, 2-16:1) [endoplasmic reticulum membrane] + phosphatidylethanolamine (1-16:1, 2-16:1) [endoplasmic reticulum membrane]. PE (1-16:1, 2-16:1) diacylglycerol (1-18:0, 2-16:1) acyltransferase, ER membrane (reversible) (No1), encoded by LRO1.
- diglyceride (1-18:0, 2-16:1) [endoplasmic reticulum membrane] + phosphatidylethanolamine (1-18:0, 2-16:1) [endoplasmic reticulum membrane] + 0.080221 prot_P40345 [cytoplasm] => triglyceride (1-18:0, 2-16:1, 3-16:1) [endoplasmic reticulum membrane] + 1-acylglycerophosphoethanolamine (18:0) [endoplasmic reticulum membrane]. PE (1-18:0, 2-16:1) diacylglycerol (1-18:0, 2-16:1) acyltransferase, ER membrane (No1), encoded by LRO1.
- triglyceride (1-18:0, 2-16:1, 3-16:1) [endoplasmic reticulum membrane] + 1-acylglycerophosphoethanolamine (18:0) [endoplasmic reticulum membrane] + 0.080221 prot_P40345 [cytoplasm] => diglyceride (1-18:0, 2-16:1) [endoplasmic reticulum membrane] + phosphatidylethanolamine (1-18:0, 2-16:1) [endoplasmic reticulum membrane]. PE (1-18:0, 2-16:1) diacylglycerol (1-18:0, 2-16:1) acyltransferase, ER membrane (reversible) (No1), encoded by LRO1.
- diglyceride (1-18:0, 2-16:1) [endoplasmic reticulum membrane] + phosphatidylethanolamine (1-18:1, 2-16:1) [endoplasmic reticulum membrane] + 0.080221 prot_P40345 [cytoplasm] => triglyceride (1-18:0, 2-16:1, 3-16:1) [endoplasmic reticulum membrane] + 1-acylglycerophosphoethanolamine (18:1) [endoplasmic reticulum membrane]. PE (1-18:1, 2-16:1) diacylglycerol (1-18:0, 2-16:1) acyltransferase, ER membrane (No1), encoded by LRO1.
- triglyceride (1-18:0, 2-16:1, 3-16:1) [endoplasmic reticulum membrane] + 1-acylglycerophosphoethanolamine (18:1) [endoplasmic reticulum membrane] + 0.080221 prot_P40345 [cytoplasm] => diglyceride (1-18:0, 2-16:1) [endoplasmic reticulum membrane] + phosphatidylethanolamine (1-18:1, 2-16:1) [endoplasmic reticulum membrane]. PE (1-18:1, 2-16:1) diacylglycerol (1-18:0, 2-16:1) acyltransferase, ER membrane (reversible) (No1), encoded by LRO1.
- diglyceride (1-18:0, 2-16:1) [endoplasmic reticulum membrane] + phosphatidylethanolamine (1-16:0, 2-18:1) [endoplasmic reticulum membrane] + 0.080221 prot_P40345 [cytoplasm] => triglyceride (1-18:0, 2-16:1, 3-18:1) [endoplasmic reticulum membrane] + 1-acylglycerophosphoethanolamine (16:0) [endoplasmic reticulum membrane]. PE (1-16:0, 2-18:1) diacylglycerol (1-18:0, 2-16:1) acyltransferase, ER membrane (No1), encoded by LRO1.
- triglyceride (1-18:0, 2-16:1, 3-18:1) [endoplasmic reticulum membrane] + 1-acylglycerophosphoethanolamine (16:1) [endoplasmic reticulum membrane] + 0.080221 prot_P40345 [cytoplasm] => diglyceride (1-18:0, 2-16:1) [endoplasmic reticulum membrane] + phosphatidylethanolamine (1-16:1, 2-18:1) [endoplasmic reticulum membrane]. PE (1-16:1, 2-18:1) diacylglycerol (1-18:0, 2-16:1) acyltransferase, ER membrane (reversible) (No1), encoded by LRO1.
- diglyceride (1-18:0, 2-16:1) [endoplasmic reticulum membrane] + phosphatidylethanolamine (1-16:1, 2-18:1) [endoplasmic reticulum membrane] + 0.080221 prot_P40345 [cytoplasm] => triglyceride (1-18:0, 2-16:1, 3-18:1) [endoplasmic reticulum membrane] + 1-acylglycerophosphoethanolamine (16:1) [endoplasmic reticulum membrane]. PE (1-16:1, 2-18:1) diacylglycerol (1-18:0, 2-16:1) acyltransferase, ER membrane (No1), encoded by LRO1.
- triglyceride (1-18:0, 2-16:1, 3-18:1) [endoplasmic reticulum membrane] + 1-acylglycerophosphoethanolamine (18:0) [endoplasmic reticulum membrane] + 0.080221 prot_P40345 [cytoplasm] => diglyceride (1-18:0, 2-16:1) [endoplasmic reticulum membrane] + phosphatidylethanolamine (1-18:0, 2-18:1) [endoplasmic reticulum membrane]. PE (1-18:0, 2-18:1) diacylglycerol (1-18:0, 2-16:1) acyltransferase, ER membrane (reversible) (No1), encoded by LRO1.
- diglyceride (1-18:0, 2-16:1) [endoplasmic reticulum membrane] + phosphatidylethanolamine (1-18:0, 2-18:1) [endoplasmic reticulum membrane] + 0.080221 prot_P40345 [cytoplasm] => triglyceride (1-18:0, 2-16:1, 3-18:1) [endoplasmic reticulum membrane] + 1-acylglycerophosphoethanolamine (18:0) [endoplasmic reticulum membrane]. PE (1-18:0, 2-18:1) diacylglycerol (1-18:0, 2-16:1) acyltransferase, ER membrane (No1), encoded by LRO1.
- triglyceride (1-18:0, 2-16:1, 3-18:1) [endoplasmic reticulum membrane] + 1-acylglycerophosphoethanolamine (18:1) [endoplasmic reticulum membrane] + 0.080221 prot_P40345 [cytoplasm] => diglyceride (1-18:0, 2-16:1) [endoplasmic reticulum membrane] + phosphatidylethanolamine (1-18:1, 2-18:1) [endoplasmic reticulum membrane]. PE (1-18:1, 2-18:1) diacylglycerol (1-18:0, 2-16:1) acyltransferase, ER membrane (reversible) (No1), encoded by LRO1.
- diglyceride (1-18:0, 2-16:1) [endoplasmic reticulum membrane] + phosphatidylethanolamine (1-18:1, 2-18:1) [endoplasmic reticulum membrane] + 0.080221 prot_P40345 [cytoplasm] => triglyceride (1-18:0, 2-16:1, 3-18:1) [endoplasmic reticulum membrane] + 1-acylglycerophosphoethanolamine (18:1) [endoplasmic reticulum membrane]. PE (1-18:1, 2-18:1) diacylglycerol (1-18:0, 2-16:1) acyltransferase, ER membrane (No1), encoded by LRO1.
- triglyceride (1-18:0, 2-16:1, 3-18:1) [endoplasmic reticulum membrane] + 1-acylglycerophosphocholine (16:0) [endoplasmic reticulum membrane] + 0.080221 prot_P40345 [cytoplasm] => diglyceride (1-18:0, 2-16:1) [endoplasmic reticulum membrane] + phosphatidylcholine (1-16:0, 2-18:1) [endoplasmic reticulum membrane]. PC (1-16:0, 2-18:1) diacylglycerol (1-18:0, 2-16:1) acyltransferase, ER membrane (reversible) (No1), encoded by LRO1.
- diglyceride (1-18:0, 2-16:1) [endoplasmic reticulum membrane] + phosphatidylcholine (1-16:0, 2-16:1) [endoplasmic reticulum membrane] + 0.080221 prot_P40345 [cytoplasm] => triglyceride (1-18:0, 2-16:1, 3-16:1) [endoplasmic reticulum membrane] + 1-acylglycerophosphocholine (16:0) [endoplasmic reticulum membrane]. PC (1-16:0, 2-16:1) diacylglycerol (1-18:0, 2-16:1) acyltransferase, ER membrane (No1), encoded by LRO1.
- triglyceride (1-18:0, 2-16:1, 3-16:1) [endoplasmic reticulum membrane] + 1-acylglycerophosphocholine (16:0) [endoplasmic reticulum membrane] + 0.080221 prot_P40345 [cytoplasm] => diglyceride (1-18:0, 2-16:1) [endoplasmic reticulum membrane] + phosphatidylcholine (1-16:0, 2-16:1) [endoplasmic reticulum membrane]. PC (1-16:0, 2-16:1) diacylglycerol (1-18:0, 2-16:1) acyltransferase, ER membrane (reversible) (No1), encoded by LRO1.
- diglyceride (1-18:0, 2-16:1) [endoplasmic reticulum membrane] + phosphatidylcholine (1-16:1, 2-16:1) [endoplasmic reticulum membrane] + 0.080221 prot_P40345 [cytoplasm] => triglyceride (1-18:0, 2-16:1, 3-16:1) [endoplasmic reticulum membrane] + 1-acylglycerophosphocholine (16:1) [endoplasmic reticulum membrane]. PC (1-16:1, 2-16:1) diacylglycerol (1-18:0, 2-16:1) acyltransferase, ER membrane (No1), encoded by LRO1.
- triglyceride (1-18:0, 2-16:1, 3-16:1) [endoplasmic reticulum membrane] + 1-acylglycerophosphocholine (16:1) [endoplasmic reticulum membrane] + 0.080221 prot_P40345 [cytoplasm] => diglyceride (1-18:0, 2-16:1) [endoplasmic reticulum membrane] + phosphatidylcholine (1-16:1, 2-16:1) [endoplasmic reticulum membrane]. PC (1-16:1, 2-16:1) diacylglycerol (1-18:0, 2-16:1) acyltransferase, ER membrane (reversible) (No1), encoded by LRO1.
- diglyceride (1-18:0, 2-16:1) [endoplasmic reticulum membrane] + phosphatidylcholine (1-18:0, 2-16:1) [endoplasmic reticulum membrane] + 0.080221 prot_P40345 [cytoplasm] => triglyceride (1-18:0, 2-16:1, 3-16:1) [endoplasmic reticulum membrane] + 1-acylglycerophosphocholine (18:0) [endoplasmic reticulum membrane]. PC (1-18:0, 2-16:1) diacylglycerol (1-18:0, 2-16:1) acyltransferase, ER membrane (No1), encoded by LRO1.
- triglyceride (1-18:0, 2-16:1, 3-16:1) [endoplasmic reticulum membrane] + 1-acylglycerophosphocholine (18:0) [endoplasmic reticulum membrane] + 0.080221 prot_P40345 [cytoplasm] => diglyceride (1-18:0, 2-16:1) [endoplasmic reticulum membrane] + phosphatidylcholine (1-18:0, 2-16:1) [endoplasmic reticulum membrane]. PC (1-18:0, 2-16:1) diacylglycerol (1-18:0, 2-16:1) acyltransferase, ER membrane (reversible) (No1), encoded by LRO1.
- diglyceride (1-18:0, 2-16:1) [endoplasmic reticulum membrane] + phosphatidylcholine (1-18:1, 2-16:1) [endoplasmic reticulum membrane] + 0.080221 prot_P40345 [cytoplasm] => triglyceride (1-18:0, 2-16:1, 3-16:1) [endoplasmic reticulum membrane] + 1-acylglycerophosphocholine (18:1) [endoplasmic reticulum membrane]. PC (1-18:1, 2-16:1) diacylglycerol (1-18:0, 2-16:1) acyltransferase, ER membrane (No1), encoded by LRO1.
- triglyceride (1-18:0, 2-16:1, 3-16:1) [endoplasmic reticulum membrane] + 1-acylglycerophosphocholine (18:1) [endoplasmic reticulum membrane] + 0.080221 prot_P40345 [cytoplasm] => diglyceride (1-18:0, 2-16:1) [endoplasmic reticulum membrane] + phosphatidylcholine (1-18:1, 2-16:1) [endoplasmic reticulum membrane]. PC (1-18:1, 2-16:1) diacylglycerol (1-18:0, 2-16:1) acyltransferase, ER membrane (reversible) (No1), encoded by LRO1.
- diglyceride (1-18:0, 2-16:1) [endoplasmic reticulum membrane] + phosphatidylcholine (1-16:0, 2-18:1) [endoplasmic reticulum membrane] + 0.080221 prot_P40345 [cytoplasm] => triglyceride (1-18:0, 2-16:1, 3-18:1) [endoplasmic reticulum membrane] + 1-acylglycerophosphocholine (16:0) [endoplasmic reticulum membrane]. PC (1-16:0, 2-18:1) diacylglycerol (1-18:0, 2-16:1) acyltransferase, ER membrane (No1), encoded by LRO1.
- triglyceride (1-18:0, 2-16:1, 3-18:1) [endoplasmic reticulum membrane] + 1-acylglycerophosphocholine (16:1) [endoplasmic reticulum membrane] + 0.080221 prot_P40345 [cytoplasm] => diglyceride (1-18:0, 2-16:1) [endoplasmic reticulum membrane] + phosphatidylcholine (1-16:1, 2-18:1) [endoplasmic reticulum membrane]. PC (1-16:1, 2-18:1) diacylglycerol (1-18:0, 2-16:1) acyltransferase, ER membrane (reversible) (No1), encoded by LRO1.
- diglyceride (1-18:0, 2-16:1) [endoplasmic reticulum membrane] + phosphatidylcholine (1-16:1, 2-18:1) [endoplasmic reticulum membrane] + 0.080221 prot_P40345 [cytoplasm] => triglyceride (1-18:0, 2-16:1, 3-18:1) [endoplasmic reticulum membrane] + 1-acylglycerophosphocholine (16:1) [endoplasmic reticulum membrane]. PC (1-16:1, 2-18:1) diacylglycerol (1-18:0, 2-16:1) acyltransferase, ER membrane (No1), encoded by LRO1.
- triglyceride (1-18:0, 2-16:1, 3-18:1) [endoplasmic reticulum membrane] + 1-acylglycerophosphocholine (18:0) [endoplasmic reticulum membrane] + 0.080221 prot_P40345 [cytoplasm] => diglyceride (1-18:0, 2-16:1) [endoplasmic reticulum membrane] + phosphatidylcholine (1-18:0, 2-18:1) [endoplasmic reticulum membrane]. PC (1-18:0, 2-18:1) diacylglycerol (1-18:0, 2-16:1) acyltransferase, ER membrane (reversible) (No1), encoded by LRO1.
- diglyceride (1-18:0, 2-16:1) [endoplasmic reticulum membrane] + phosphatidylcholine (1-18:0, 2-18:1) [endoplasmic reticulum membrane] + 0.080221 prot_P40345 [cytoplasm] => triglyceride (1-18:0, 2-16:1, 3-18:1) [endoplasmic reticulum membrane] + 1-acylglycerophosphocholine (18:0) [endoplasmic reticulum membrane]. PC (1-18:0, 2-18:1) diacylglycerol (1-18:0, 2-16:1) acyltransferase, ER membrane (No1), encoded by LRO1.
- triglyceride (1-18:0, 2-16:1, 3-18:1) [endoplasmic reticulum membrane] + 1-acylglycerophosphocholine (18:1) [endoplasmic reticulum membrane] + 0.080221 prot_P40345 [cytoplasm] => diglyceride (1-18:0, 2-16:1) [endoplasmic reticulum membrane] + phosphatidylcholine (1-18:1, 2-18:1) [endoplasmic reticulum membrane]. PC (1-18:1, 2-18:1) diacylglycerol (1-18:0, 2-16:1) acyltransferase, ER membrane (reversible) (No1), encoded by LRO1.
- diglyceride (1-18:1, 2-16:1) [endoplasmic reticulum membrane] + phosphatidylcholine (1-18:1, 2-18:1) [endoplasmic reticulum membrane] + 0.080221 prot_P40345 [cytoplasm] => triglyceride (1-18:1, 2-16:1, 3-18:1) [endoplasmic reticulum membrane] + 1-acylglycerophosphocholine (18:1) [endoplasmic reticulum membrane]. PC (1-18:1, 2-18:1) diacylglycerol (1-18:1, 2-16:1) acyltransferase, ER membrane (No1), encoded by LRO1.
- triglyceride (1-18:1, 2-16:1, 3-18:1) [endoplasmic reticulum membrane] => 0.857395 triglyceride backbone [endoplasmic reticulum membrane] + 0.254413 C16:1 chain [cytoplasm] + 0.564934 C18:1 chain [cytoplasm]. triglyceride (1-18:1, 2-16:1, 3-18:1) [endoplasmic reticulum membrane] SLIME rxn, no gene assigned.
- triglyceride (1-18:1, 2-16:1, 3-18:1) [endoplasmic reticulum membrane] => triglyceride (1-18:1, 2-16:1, 3-18:1) [lipid particle]. TAG (1-18:1, 2-16:1, 3-18:1) transport, ER membrane-lipid particle, no gene assigned.
- triglyceride (1-18:1, 2-16:1, 3-18:1) [lipid particle] => triglyceride (1-18:1, 2-16:1, 3-18:1) [endoplasmic reticulum membrane]. TAG (1-18:1, 2-16:1, 3-18:1) transport, ER membrane-lipid particle (reversible), no gene assigned.
- triglyceride (1-18:1, 2-16:1, 3-18:1) [endoplasmic reticulum membrane] + 1-acylglycerophosphoethanolamine (16:0) [endoplasmic reticulum membrane] + 0.080221 prot_P40345 [cytoplasm] => diglyceride (1-18:1, 2-16:1) [endoplasmic reticulum membrane] + phosphatidylethanolamine (1-16:0, 2-18:1) [endoplasmic reticulum membrane]. PE (1-16:0, 2-18:1) diacylglycerol (1-18:1, 2-16:1) acyltransferase, ER membrane (reversible) (No1), encoded by LRO1.
- diglyceride (1-18:1, 2-16:1) [endoplasmic reticulum membrane] => diglyceride (1-18:1, 2-16:1) [Golgi membrane]. diglyceride (1-18:1, 2-16:1) transport, ER membrane-Golgi membrane, no gene assigned.
- diglyceride (1-18:1, 2-16:1) [Golgi membrane] => diglyceride (1-18:1, 2-16:1) [endoplasmic reticulum membrane]. diglyceride (1-18:1, 2-16:1) transport, ER membrane-Golgi membrane (reversible), no gene assigned.
- diglyceride (1-18:1, 2-16:1) [endoplasmic reticulum membrane] => 0.592944 diglyceride backbone [endoplasmic reticulum membrane] + 0.254413 C16:1 chain [cytoplasm] + 0.282467 C18:1 chain [cytoplasm]. diglyceride (1-18:1, 2-16:1) [endoplasmic reticulum membrane] SLIME rxn, no gene assigned.
- diglyceride (1-18:1, 2-16:1) [endoplasmic reticulum membrane] => diglyceride (1-18:1, 2-16:1) [cytoplasm]. diglyceride (1-18:1, 2-16:1) transport, cytoplasm-ER membrane (reversible), no gene assigned.
- diglyceride (1-18:1, 2-16:1) [cytoplasm] => diglyceride (1-18:1, 2-16:1) [endoplasmic reticulum membrane]. diglyceride (1-18:1, 2-16:1) transport, cytoplasm-ER membrane, no gene assigned.
- diglyceride (1-18:1, 2-16:1) [endoplasmic reticulum membrane] + CTP [endoplasmic reticulum membrane] + 1.3889e-05 prot_Q12382 [cytoplasm] => H+ [endoplasmic reticulum membrane] + phosphatidate (1-18:1, 2-16:1) [endoplasmic reticulum membrane] + CDP [endoplasmic reticulum membrane]. DAG kinase (1-18:1, 2-16:1), ER membrane (No1), encoded by DGK1.
- phosphatidate (1-18:1, 2-16:1) [endoplasmic reticulum membrane] => phosphatidate (1-18:1, 2-16:1) [mitochondrial membrane]. phosphatidate (1-18:1, 2-16:1) transport, ER membrane-mitochondrial membrane, no gene assigned.
- phosphatidate (1-18:1, 2-16:1) [mitochondrial membrane] => phosphatidate (1-18:1, 2-16:1) [endoplasmic reticulum membrane]. phosphatidate (1-18:1, 2-16:1) transport, ER membrane-mitochondrial membrane (reversible), no gene assigned.
- phosphatidate (1-18:1, 2-16:1) [endoplasmic reticulum membrane] => phosphatidate (1-18:1, 2-16:1) [Golgi membrane]. phosphatidate (1-18:1, 2-16:1) transport, ER membrane-Golgi membrane, no gene assigned.
- phosphatidate (1-18:1, 2-16:1) [Golgi membrane] => phosphatidate (1-18:1, 2-16:1) [endoplasmic reticulum membrane]. phosphatidate (1-18:1, 2-16:1) transport, ER membrane-Golgi membrane (reversible), no gene assigned.
- phosphatidate (1-18:1, 2-16:1) [endoplasmic reticulum membrane] => phosphatidate (1-18:1, 2-16:1) [vacuolar membrane]. phosphatidate (1-18:1, 2-16:1) transport, ER membrane-vacuolar membrane, no gene assigned.
- phosphatidate (1-18:1, 2-16:1) [vacuolar membrane] => phosphatidate (1-18:1, 2-16:1) [endoplasmic reticulum membrane]. phosphatidate (1-18:1, 2-16:1) transport, ER membrane-vacuolar membrane (reversible), no gene assigned.
- phosphatidate (1-18:1, 2-16:1) [endoplasmic reticulum membrane] => 0.672924 phosphatidate backbone [endoplasmic reticulum membrane] + 0.254413 C16:1 chain [cytoplasm] + 0.282467 C18:1 chain [cytoplasm]. phosphatidate (1-18:1, 2-16:1) [endoplasmic reticulum membrane] SLIME rxn, no gene assigned.
- phosphatidate (1-18:1, 2-16:1) [endoplasmic reticulum membrane] => phosphatidate (1-18:1, 2-16:1) [cell envelope]. phosphatidate (1-18:1, 2-16:1) transport, cell envelope-ER membrane (reversible), no gene assigned.
- phosphatidate (1-18:1, 2-16:1) [cell envelope] => phosphatidate (1-18:1, 2-16:1) [endoplasmic reticulum membrane]. phosphatidate (1-18:1, 2-16:1) transport, cell envelope-ER membrane, no gene assigned.
- H2O [endoplasmic reticulum membrane] + phosphatidate (1-18:1, 2-16:1) [endoplasmic reticulum membrane] + 2.4002e-05 prot_P32567 [cytoplasm] => phosphate [endoplasmic reticulum membrane] + diglyceride (1-18:1, 2-16:1) [endoplasmic reticulum membrane]. PA phosphatase (1-18:1, 2-16:1), ER membrane (No1), encoded by PAH1.
- diglyceride (1-18:1, 2-16:1) [endoplasmic reticulum membrane] + CDP-ethanolamine [endoplasmic reticulum membrane] + 0.0046975 prot_P22140 [cytoplasm] => H+ [endoplasmic reticulum membrane] + CMP [endoplasmic reticulum membrane] + phosphatidylethanolamine (1-18:1, 2-16:1) [endoplasmic reticulum membrane]. ethanolaminephosphotransferase (1-18:1, 2-16:1), ER membrane (No1), encoded by EPT1.
- phosphatidylethanolamine (1-18:1, 2-16:1) [endoplasmic reticulum membrane] => 0.715992 phosphatidylethanolamine backbone [endoplasmic reticulum membrane] + 0.254413 C16:1 chain [cytoplasm] + 0.282467 C18:1 chain [cytoplasm]. phosphatidylethanolamine (1-18:1, 2-16:1) [endoplasmic reticulum membrane] SLIME rxn, no gene assigned.
- phosphatidylethanolamine (1-18:1, 2-16:1) [endoplasmic reticulum membrane] => phosphatidylethanolamine (1-18:1, 2-16:1) [lipid particle]. phosphatidylethanolamine (1-18:1, 2-16:1) transport, ER membrane-lipid particle, no gene assigned.
- phosphatidylethanolamine (1-18:1, 2-16:1) [lipid particle] => phosphatidylethanolamine (1-18:1, 2-16:1) [endoplasmic reticulum membrane]. phosphatidylethanolamine (1-18:1, 2-16:1) transport, ER membrane-lipid particle (reversible), no gene assigned.
- phosphatidylethanolamine (1-18:1, 2-16:1) [endoplasmic reticulum membrane] => phosphatidylethanolamine (1-18:1, 2-16:1) [mitochondrial membrane]. phosphatidylethanolamine (1-18:1, 2-16:1) transport, mitochondrial membrane-ER membrane (reversible), no gene assigned.
- phosphatidylethanolamine (1-18:1, 2-16:1) [mitochondrial membrane] => phosphatidylethanolamine (1-18:1, 2-16:1) [endoplasmic reticulum membrane]. phosphatidylethanolamine (1-18:1, 2-16:1) transport, mitochondrial membrane-ER membrane, no gene assigned.
- phosphatidylethanolamine (1-18:1, 2-16:1) [endoplasmic reticulum membrane] => phosphatidylethanolamine (1-18:1, 2-16:1) [vacuolar membrane]. phosphatidylethanolamine (1-18:1, 2-16:1) transport, vacuolar membrane-ER membrane (reversible), no gene assigned.
- phosphatidylethanolamine (1-18:1, 2-16:1) [vacuolar membrane] => phosphatidylethanolamine (1-18:1, 2-16:1) [endoplasmic reticulum membrane]. phosphatidylethanolamine (1-18:1, 2-16:1) transport, vacuolar membrane-ER membrane, no gene assigned.
- diglyceride (1-18:1, 2-16:1) [endoplasmic reticulum membrane] + phosphatidylethanolamine (1-18:1, 2-16:1) [endoplasmic reticulum membrane] + 0.080221 prot_P40345 [cytoplasm] => triglyceride (1-18:1, 2-16:1, 3-16:1) [endoplasmic reticulum membrane] + 1-acylglycerophosphoethanolamine (18:1) [endoplasmic reticulum membrane]. PE (1-18:1, 2-16:1) diacylglycerol (1-18:1, 2-16:1) acyltransferase, ER membrane (No1), encoded by LRO1.
- triglyceride (1-18:1, 2-16:1, 3-16:1) [endoplasmic reticulum membrane] => 0.829342 triglyceride backbone [endoplasmic reticulum membrane] + 0.508826 C16:1 chain [cytoplasm] + 0.282467 C18:1 chain [cytoplasm]. triglyceride (1-18:1, 2-16:1, 3-16:1) [endoplasmic reticulum membrane] SLIME rxn, no gene assigned.
- triglyceride (1-18:1, 2-16:1, 3-16:1) [endoplasmic reticulum membrane] => triglyceride (1-18:1, 2-16:1, 3-16:1) [lipid particle]. TAG (1-18:1, 2-16:1, 3-16:1) transport, ER membrane-lipid particle, no gene assigned.
- triglyceride (1-18:1, 2-16:1, 3-16:1) [lipid particle] => triglyceride (1-18:1, 2-16:1, 3-16:1) [endoplasmic reticulum membrane]. TAG (1-18:1, 2-16:1, 3-16:1) transport, ER membrane-lipid particle (reversible), no gene assigned.